output_orthofinder_from_HS (PaulineGHG/aucomana): partial TCA cycle (obligate autotrophs)
Organism: an organism or community that the file does not name
8 reactions and 12 genes.

- (S)-malate <=> H2O + fumarate in the cytosol. fumarate hydratase, encoded by (LF82_0777) or (LF82_0778) or (LF82_0776).
- an electron-transfer quinone + succinate <=> an electron-transfer quinol + fumarate in the cytosol. fumarate reductase, iron-sulfur protein, encoded by (LF82_0732) or (LF82_2098) or (LF82_0733).
- an electron-transfer quinone + (S)-malate <=> an electron-transfer quinol + oxaloacetate in the cytosol. malate dehydrogenase (acceptor), encoded by LF82_1386.
- acetyl-CoA + H2O + oxaloacetate => citrate + CoA + H+ in the cytosol. citrate (Si)-synthase, encoded by LF82_0875.
- citrate <=> cis-aconitate + H2O in the cytosol. aconitate hydratase 1, encoded by (LF82_0018) or (LF82_0019).
- cis-aconitate + H2O <=> D-threo-isocitrate in the cytosol. cis-aconitate hydratase, encoded by (LF82_0018) or (LF82_0019).
- D-threo-isocitrate + NADP+ <=> 2-oxoglutarate + NADPH + CO2 in the cytosol. isocitrate dehydrogenase, NADP-dependent, encoded by LF82_1086.
- phosphoenolpyruvate + hydrogencarbonate => phosphate + oxaloacetate in the cytosol. phosphoenolpyruvate carboxylase, encoded by LF82_1696.